One subsystem of AGORA2 Escherichia coli MS 84 1, a genome-scale metabolic model of Escherichia coli MS 84 1, version 2.01: 22 reactions and 39 genes.

1. Aminoacetone:Oxygen Oxidoreductase (Deaminating) (Flavin-Containing), EC 1.4.3.21, 1.4.3.4, 1.4.3.6
   ammonioacetone + H2O + O2 -> Hydrogen peroxide + methylglyoxal + Ammonium  (cytosol)
   Genes: HMPREF9536_RS24700

2. aspartate kinase, irreversible
   L-aspartate + ATP -> 4-Phospho-L-aspartate + ADP  (cytosol)
   Genes: 749533.3.3279.peg or 749533.3.4051.peg or 749533.3.751.peg

3. aspartate-semialdehyde dehydrogenase, EC 1.2.1.11
   L-Aspartate 4-semialdehyde + NADP+ + phosphate <-> 4-Phospho-L-aspartate + H+ + NADPH  (cytosol)
   Genes: 749533.3.1759_2.peg or 749533.3.5150_2.peg

4. choline dehydrogenase, EC 1.1.1.-, 1.1.1.1
   Choline + NAD+ -> betaine aldehyde + H+ + NADH  (cytosol)
   Genes: HMPREF9536_RS18085 or (WP_000737352.1 or HMPREF9536_RS07420 or HMPREF9536_RS02440 or WP_024199058.1 or HMPREF9536_RS18155 or HMPREF9536_RS20870 or HMPREF9536_RS15115 or WP_000855625.1)

5. betaine-aldehyde dehydrogenase, EC 1.2.1.8
   betaine aldehyde + H2O + NAD+ -> glycine betaine + 2 H+ + NADH  (cytosol)
   Genes: HMPREF9536_RS18090

6. betaine-aldehyde dehydrogenase, EC 1.2.1.8
   betaine aldehyde + H2O + NADP+ -> glycine betaine + 2 H+ + NADPH  (cytosol)
   Genes: HMPREF9536_RS18090

7. homoserine dehydrogenase (NADH), EC 1.1.1.3
   L-homoserine + NAD+ <-> L-Aspartate 4-semialdehyde + H+ + NADH  (cytosol)
   Genes: 749533.3.3279_1.peg or 749533.3.751_1.peg

8. homoserine dehydrogenase (NADPH), EC 1.1.1.3
   L-homoserine + NADP+ <-> L-Aspartate 4-semialdehyde + H+ + NADPH  (cytosol)
   Genes: 749533.3.3279.peg or 749533.3.751.peg

9. homoserine kinase, EC 2.7.1.39
   ATP + L-homoserine -> ADP + H+ + O-phosphonato-L-homoserine(2-)  (cytosol)
   Genes: 749533.3.3280_6.peg

10. Threonine Synthase, EC 4.2.3.1
   H2O + O-phosphonato-L-homoserine(2-) -> phosphate + L-threonine  (cytosol)
   Genes: 749533.3.3281.peg

11. Threonine aldolase
   L-threonine -> Acetaldehyde + Glycine  (cytosol)
   Genes: 749533.3.539.peg

12. glycine-cleavage complex, EC 1.4.4.2
   Glycine + H+ + Lipoylprotein -> S-Aminomethyldihydrolipoylprotein + CO2  (cytosol)
   Genes: HMPREF9536_RS05705

13. glycine cleavage complex, EC 2.1.2.10
   S-Aminomethyldihydrolipoylprotein + 5,6,7,8-Tetrahydrofolate -> Dihydrolipolprotein + 5,10-Methylenetetrahydrofolate + Ammonium  (cytosol)
   Genes: (HMPREF9536_RS05715 and HMPREF9536_RS05710) or (WP_001028614.1 or HMPREF9536_RS17715)

14. glycine-cleavage complex, EC 1.8.1.4
   Dihydrolipolprotein + NAD+ -> H+ + Lipoylprotein + NADH  (cytosol)
   Genes: HMPREF9536_RS09735 or (HMPREF9536_RS05710 and HMPREF9536_RS05705) or (unknown gene and HMPREF9536_RS05710 and unknown gene)

15. Glycine Hydroxymethyltransferase, Reversible, EC 2.1.2.1
   L-serine + 5,6,7,8-Tetrahydrofolate <-> Glycine + H2O + 5,10-Methylenetetrahydrofolate  (cytosol)
   Genes: 749533.3.2229.peg

16. glycine C-acetyltransferase, EC 2.3.1.29
   Acetyl-CoA + Glycine <-> L-2-amino-3-oxobutanoic acid + CoA  (cytosol)
   Genes: 749533.3.3664_5.peg or 749533.3.5288_4.peg

17. L-threonine dehydrogenase, EC 1.1.1.103
   NAD+ + L-threonine -> L-2-amino-3-oxobutanoic acid + H+ + NADH  (cytosol)
   Genes: 749533.3.5287.peg

18. L-Threonine Deaminase, EC 4.3.1.19
   L-threonine -> 2-Oxobutanoate + Ammonium  (cytosol)
   Genes: 749533.3.2018_3.peg or 749533.3.3507_2.peg

19. O-carbamoyl-L-serine ammonia-lyase (decarboxylating; pyruvate-forming)
   H2O + H+ + O-Carbamoyl-L-serine <-> CO2 + 2 Ammonium + Pyruvate  (cytosol)
   Genes: WP_000626410.1 or WP_000624302.1

20. Phosphoserine Transaminase, EC 2.6.1.52
   3-phosphonatooxypyruvate(3-) + L-glutamate -> 2-Oxoglutarate + O-Phospho-L-serine  (cytosol)
   Genes: 749533.3.1008_2.peg

21. Phosphoserine Phosphatase (L-Serine), EC 3.1.3.3
   H2O + O-Phospho-L-serine -> phosphate + L-serine  (cytosol)
   Genes: 749533.3.3260_4.peg

22. d_Serine deaminase, EC 4.3.1.18
   D-serine -> Ammonium + Pyruvate  (cytosol)
   Genes: WP_000426427.1 or HMPREF9536_RS19570

Genes: HMPREF9536_RS24700, 749533.3.1759_2.peg, 749533.3.5150_2.peg, 749533.3.3279.peg, 749533.3.4051.peg, 749533.3.751.peg, HMPREF9536_RS18090, HMPREF9536_RS18085, WP_000737352.1, HMPREF9536_RS07420, HMPREF9536_RS02440, WP_024199058.1, HMPREF9536_RS18155, HMPREF9536_RS20870, HMPREF9536_RS15115, WP_000855625.1, HMPREF9536_RS05705, HMPREF9536_RS05715, HMPREF9536_RS05710, WP_001028614.1, HMPREF9536_RS17715, HMPREF9536_RS09735, 749533.3.2229.peg, 749533.3.3664_5.peg, 749533.3.5288_4.peg, 749533.3.3279_1.peg, 749533.3.751_1.peg, 749533.3.3280_6.peg, WP_000626410.1, WP_000624302.1, 749533.3.1008_2.peg, 749533.3.3260_4.peg, WP_000426427.1, HMPREF9536_RS19570, 749533.3.539.peg, 749533.3.5287.peg, 749533.3.2018_3.peg, 749533.3.3507_2.peg, 749533.3.3281.peg

Subsystem: Glycine, serine, alanine, and threonine metabolism